Path2Models BMID000000142024: genome-scale metabolic model of Helicobacter pylori (strain P12)
Generated automatically from KEGG and MetaCyc with the SuBliMinaL Toolbox for the Path2Models project (PMID 24180668). The file also holds 1234 placeholder transport steps without genes, one for each metabolite, which are not listed.

The model has 1152 reactions, 2408 metabolites and 736 genes. Metabolites by compartment: intracellular 1188, extracellular 1187, biomass 33.
The model assigns no subsystems; reactions are grouped by the KEGG pathway of their KEGG reaction, so a group may be only a fragment of its pathway. Arrows are two-way because the pipeline did not curate directions.

Subsystems (reactions, genes):
- Reactions with no subsystem: 419, 212
- Purine metabolism: 69, 63
- Pyrimidine metabolism: 50, 53
- Fatty acid biosynthesis: 43, 10
- Arginine and proline metabolism: 39, 29
- Glycolysis / Gluconeogenesis: 33, 35
- Amino sugar and nucleotide sugar metabolism: 32, 34
- Cysteine and methionine metabolism: 31, 29
- Phenylalanine, tyrosine and tryptophan biosynthesis: 27, 34
- Alanine, aspartate and glutamate metabolism: 26, 29
- Aminoacyl-tRNA biosynthesis: 26, 50
- Pyruvate metabolism: 24, 35
- Glycine, serine and threonine metabolism: 22, 28
- Glycerophospholipid metabolism: 22, 26
- Folate biosynthesis: 22, 20
- Methane metabolism: 21, 35
- Pantothenate and CoA biosynthesis: 21, 21
- Pentose phosphate pathway: 20, 29
- Lipopolysaccharide biosynthesis: 20, 29
- Citrate cycle (TCA cycle): 19, 20
- Carbon fixation pathways in prokaryotes: 19, 38
- Glyoxylate and dicarboxylate metabolism: 18, 21
- Terpenoid backbone biosynthesis: 17, 20
- One carbon pool by folate: 17, 11
- Biotin metabolism: 17, 13
- Valine, leucine and isoleucine biosynthesis: 16, 5
- Lysine biosynthesis: 15, 21
- Carbon fixation in photosynthetic organisms: 14, 21
- Glutathione metabolism: 14, 11
- Fructose and mannose metabolism: 13, 15
- Peptidoglycan biosynthesis: 13, 18
- Nicotinate and nicotinamide metabolism: 13, 13
- Porphyrin and chlorophyll metabolism: 13, 21
- Ubiquinone and other terpenoid-quinone biosynthesis: 11, 7
- Nitrogen metabolism: 11, 13
- Riboflavin metabolism: 11, 13
- Valine, leucine and isoleucine degradation: 10, 14
- Histidine metabolism: 10, 2
- Propanoate metabolism: 9, 16
- Butanoate metabolism: 8, 11
- Vitamin B6 metabolism: 8, 7
- Galactose metabolism: 7, 6
- Biosynthesis of unsaturated fatty acids: 7, 4
- Phenylalanine metabolism: 7, 4
- Thiamine metabolism: 7, 5
- Starch and sucrose metabolism: 6, 6
- Cyanoamino acid metabolism: 6, 7
- D-Glutamine and D-glutamate metabolism: 6, 12
- Selenocompound metabolism: 6, 7
- Benzoate degradation: 5, 3
- Taurine and hypotaurine metabolism: 5, 15
- Glycerolipid metabolism: 5, 8
- Lysine degradation: 4, 3
- Tryptophan metabolism: 4, 4
- Tyrosine metabolism: 4, 2
- Tropane, piperidine and pyridine alkaloid biosynthesis: 4, 2
- Ether lipid metabolism: 4, 1
- Pentose and glucuronate interconversions: 3, 4
- Glucosinolate biosynthesis: 3, 2
- beta-Alanine metabolism: 3, 5
- alpha-Linolenic acid metabolism: 3, 3
- Polycyclic aromatic hydrocarbon degradation: 3, 1
- Xylene degradation: 3, 2
- Inositol phosphate metabolism: 2, 2
- Fatty acid elongation: 2, 1
- Fatty acid degradation: 2, 1
- Synthesis and degradation of ketone bodies: 2, 3
- Atrazine degradation: 2, 5
- Sulfur metabolism: 2, 4
- Novobiocin biosynthesis: 2, 3
- Isoquinoline alkaloid biosynthesis: 2, 1
- Styrene degradation: 2, 1
- Dioxin degradation: 2, 1
- D-Alanine metabolism: 2, 4
- Streptomycin biosynthesis: 2, 2
- Butirosin and neomycin biosynthesis: 2, 2
- Arachidonic acid metabolism: 2, 2
- Monoterpenoid biosynthesis: 2, 0
- Benzoxazinoid biosynthesis: 1, 3
- Tetracycline biosynthesis: 1, 4
- Aflatoxin biosynthesis: 1, 4
- Linoleic acid metabolism: 1, 1
- Zeatin biosynthesis: 1, 1
- Biosynthesis of ansamycins: 1, 1
- Phosphonate and phosphinate metabolism: 1, 1
- Chloroalkane and chloroalkene degradation: 1, 1
- Aminobenzoate degradation: 1, 1
- Nitrotoluene degradation: 1, 4
- C5-Branched dibasic acid metabolism: 1, 0
- Ascorbate and aldarate metabolism: 1, 0
- Primary bile acid biosynthesis: 1, 0

Biomass reaction BIOMASS_REACTION: glycine + L-tyrosine zwitterion + L-aspartate(1-) + L-lysinium(1+) + L-threonine zwitterion + L-isoleucine zwitterion + L-leucine zwitterion + L-valine zwitterion + L-argininium(1+) + L-asparagine zwitterion + glutamate(1-) + L-glutamine zwitterion + L-proline + L-histidine zwitterion + L-alanine zwitterion + L-serine + L-cysteine zwitterion + L-methionine zwitterion + L-phenylalanine + L-tryptophan zwitterion + AMP + GMP(3-) + CMP + UMP(2-) + dAMP + dGMP(2-) + dCMP(2-) + dTMP + glycogen + ATP => ADP + phosphate + biomass